One subsystem of v4.1.2 (Halion1/dFBA-Y.lipo), a genome-scale metabolic model of Yarrowia lipolytica: 21 reactions and 20 genes.

reaction | equation | compartment | EC | gene rule | PMID
D-fructose 1-phosphate D-glyceraldehyde-3-phosphate-lyase | D-fructose 1-phosphate <=> D-glyceraldehyde + dihydroxyacetone phosphate | cytoplasm | 4.1.2.13 | YALI0E26004g | -
fructose-bisphosphate aldolase | D-fructose 1,6-bisphosphate <=> dihydroxyacetone phosphate + glyceraldehyde 3-phosphate | cytoplasm | 4.1.2.13 | YALI0E26004g | 8435847
sedoheptulose 1,7-bisphosphate D-glyceraldehyde-3-phosphate-lyase | sedoheptulose 1,7-bisphosphate <=> D-erythrose 4-phosphate + dihydroxyacetone phosphate | cytoplasm | 4.1.2.13 | YALI0E26004g | -
transaldolase | glyceraldehyde 3-phosphate + sedoheptulose 7-phosphate <=> D-erythrose 4-phosphate + D-fructose 6-phosphate | cytoplasm | 2.2.1.2 | YALI0F15587g | 8300619
transketolase 2 | D-erythrose 4-phosphate + D-xylulose 5-phosphate <=> D-fructose 6-phosphate + glyceraldehyde 3-phosphate | cytoplasm | 2.2.1.1 | YALI0E06479g | -
glucose-6-phosphate isomerase | D-glucose 6-phosphate <=> D-fructose 6-phosphate | cytoplasm | 5.3.1.9 | YALI0F07711g | 8435847
phosphofructokinase | ATP + D-fructose 6-phosphate => ADP + D-fructose 1,6-bisphosphate + H+ | cytoplasm | 2.7.1.11 | YALI0D16357g and YALI0D16357g | 3007939
fructose-bisphosphatase | D-fructose 1,6-bisphosphate + H2O => D-fructose 6-phosphate + phosphate | cytoplasm | 3.1.3.11 | YALI0A15972g | -
transketolase 1 | D-xylulose 5-phosphate + ribose-5-phosphate <=> glyceraldehyde 3-phosphate + sedoheptulose 7-phosphate | cytoplasm | 2.2.1.1 | YALI0E06479g | 8268320
phosphofructokinase (s7p) | ATP + sedoheptulose 7-phosphate => ADP + H+ + sedoheptulose 1,7-bisphosphate | cytoplasm | 2.7.1.11 | YALI0D16357g and YALI0D16357g | -
deoxyribokinase | ATP + 2-deoxy-D-ribose => ADP + H+ + 2-deoxy-D-ribose 5-phosphate | cytoplasm | 2.7.1.15 | YALI0B14927g | -
glucose 6-phosphate dehydrogenase | D-glucose 6-phosphate + NADP(+) => 6-O-phosphono-D-glucono-1,5-lactone + H+ + NADPH | cytoplasm | 1.1.1.49 | YALI0E22649g | 2269430
6-phosphogluconolactonase | 6-O-phosphono-D-glucono-1,5-lactone + H2O => 6-phospho-D-gluconate + H+ | cytoplasm | 3.1.1.31 | YALI0C19085g or YALI0E11671g | 14454532
phosphogluconate dehydrogenase | 6-phospho-D-gluconate + NADP(+) => carbon dioxide + D-ribulose 5-phosphate + NADPH | cytoplasm | 1.1.1.44 | YALI0B15598g | 24626
ribose-5-phosphate isomerase | D-ribulose 5-phosphate <=> ribose-5-phosphate | cytoplasm | 5.3.1.6 | YALI0B06941g | 9763699
phosphopentomutase | alpha-D-ribose 1-phosphate <=> ribose-5-phosphate | cytoplasm | 5.4.2.2, 5.4.2.7 | YALI0E02090g or YALI0E02244g | -
phosphoribosylpyrophosphate synthetase | ATP + ribose-5-phosphate => AMP + H+ + PRPP | cytoplasm | 2.7.6.1 | (YALI0E32351g and YALI0B00836g) or (YALI0F25047g and YALI0B13552g) | 10212224
ribulose 5-phosphate 3-epimerase | D-ribulose 5-phosphate <=> D-xylulose 5-phosphate | cytoplasm | 5.1.3.1 | YALI0C11880g | 9032985
phosphoglucomutase | D-glucose 6-phosphate <=> D-glucose 1-phosphate | cytoplasm | 5.4.2.2 | YALI0E02090g | 18042468, 8119301
ribokinase | ATP + D-ribose => ADP + H+ + ribose-5-phosphate | cytoplasm | 2.7.1.15 | YALI0B14927g | 1964349
ATP:D-Gluconate 6-phosphotransferase | ATP + D-gluconate => 6-phospho-D-gluconate + ADP + H+ | cytoplasm | 2.7.1.12 | YALI0F07821g | -

Subsystem: Pentose phosphate pathway